Model Exported from COBRA Toolbox (emilpaulitz/PCM): MetaCyc:glycolysis IV
Organism: Arabidopsis thaliana
8 reactions and 24 genes.

reaction | equation | compartment | EC | gene rule | PMID
2-phospho-D-glycerate hydro-lyase (phosphoenolpyruvate-forming) | 2-Phosphoglycerate ⇌ H2O, water + Phosphoenolpyruvate | chloroplast | 4.2.1.11 | LOC112277838 or LOC112292765 or lcl_NC_037254.1_prot_XP_024366395.1_2610 or lcl_NC_037267.1_prot_XP_024397347.1_271 | -
D-glyceraldehyde 3-phosphate:NADP+ oxidoreductase | H2O, water + NADP+ + Glyceraldehyde 3-phosphate → NADPH + 2 H+, proton + 3-Phosphoglycerate | chloroplast | 1.2.1.9, 1.2.1.90 | - | -
ATP:D-fructose-6-phosphate 1-phosphotransferase | Adenosine 5-triphosphate + H+, proton + D-Fructose 6-phosphate → Adenosine 5-diphosphate + Fructose 1,6-bisphosphate | chloroplast | 2.7.1.11 | LOC112286176 or LOC112286452 or LOC112293526 | -
ATP:3-phospho-D-glycerate 1-phosphotransferase | Adenosine 5-triphosphate + 3-Phosphoglycerate ⇌ Adenosine 5-diphosphate + 3-Phospho-D-glyceroyl phosphate | chloroplast | 2.7.2.3 | LOC112281452 or LOC112289575 or LOC112290663 or LOC112290688 | -
Pyr kinase | Adenosine 5-diphosphate + Phosphoenolpyruvate + H+, proton → Adenosine 5-triphosphate + Pyruvate | chloroplast | 2.7.1.40 | (PKp3 [At1g32440] and PKP-ALPHA [At3g22960]) or (PKP-ALPHA [At3g22960] and PKP-BETA1 [At5g52920]) | -
D-fructose-1,6-bisphosphate D-glyceraldehyde-3-phosphate-lyase (glycerone-phosphate-forming) | Fructose 1,6-bisphosphate ⇌ 4 H+, proton + Dihydroxyacetone phosphate + Glyceraldehyde 3-phosphate | chloroplast | 4.1.2.13 | LOC112274252 or LOC112279073 or LOC112283970 or LOC112283980 or lcl_NC_037254.1_prot_XP_024368943.1_1429 or lcl_NC_037270.1_prot_XP_024402545.1_1166 or lcl_NC_037273.1_prot_XP_024359341.1_620 | -
D-glyceraldehyde-3-phosphate aldose-ketose-isomerase | Glyceraldehyde 3-phosphate ⇌ Dihydroxyacetone phosphate | chloroplast | 5.3.1.1 | LOC112283121 or LOC112288984 or LOC112293281 | -
D-phosphoglycerate 2,3-phosphomutase | 2-Phosphoglycerate ⇌ 3-Phosphoglycerate | chloroplast | 5.4.2.11, 5.4.2.12 | - | -

Genes: LOC112277838, LOC112292765, lcl_NC_037254.1_prot_XP_024366395.1_2610, lcl_NC_037267.1_prot_XP_024397347.1_271, LOC112286176, LOC112286452, LOC112293526, LOC112283121, LOC112288984, LOC112293281, LOC112274252, LOC112279073, LOC112283970, LOC112283980, lcl_NC_037254.1_prot_XP_024368943.1_1429, lcl_NC_037270.1_prot_XP_024402545.1_1166, lcl_NC_037273.1_prot_XP_024359341.1_620, LOC112281452, LOC112289575, LOC112290663, LOC112290688, PKp3, PKP-ALPHA, PKP-BETA1